Biosynthesis of amino acids - Streptomyces yunnanensis
KEGG pathway syun01230
Organism: Streptomyces yunnanensis (Prokaryotes > Bacteria > Actinomycetota > Streptomyces)
The steps and any description are KEGG's general ones. This genome's genes are matched to them by orthology.
Class: Pathway map

[Valine/isoleucine biosynthesis, pyruvate => valine / 2-oxobutanoate => isoleucine (module M00019, complete in this genome)]
Step 1: Pyruvate => (S)-2-Acetolactate. (S)-2-Acetolactate + CO2 <=> 2 Pyruvate (R00226, EC 2.2.1.6). Catalysed by acetolactate synthase I/II/III large subunit: MOV08_13905; acetolactate synthase I/III small subunit: ilvN (MOV08_13900).
Step 2: (S)-2-Acetolactate <=> 3-Hydroxy-3-methyl-2-oxobutanoic acid (R05071, EC 1.1.1.86). Catalysed by ketol-acid reductoisomerase: ilvC (MOV08_13895).
Step 3: 3-Hydroxy-3-methyl-2-oxobutanoic acid => (R)-2,3-Dihydroxy-3-methylbutanoate. (R)-2,3-Dihydroxy-3-methylbutanoate + NADP+ <=> 3-Hydroxy-3-methyl-2-oxobutanoic acid + NADPH + H+ (R04440, EC 1.1.1.86). Catalysed by ketol-acid reductoisomerase: ilvC.
  Alternative to steps 2-3: (S)-2-Acetolactate => (R)-2,3-Dihydroxy-3-methylbutanoate. (R)-2,3-Dihydroxy-3-methylbutanoate + NADP+ <=> (S)-2-Acetolactate + NADPH + H+ (R04439, EC 1.1.1.86). Catalysed by ketol-acid reductoisomerase: ilvC.
Step 4: (R)-2,3-Dihydroxy-3-methylbutanoate => 3-Methyl-2-oxobutanoic acid. (R)-2,3-Dihydroxy-3-methylbutanoate <=> 3-Methyl-2-oxobutanoic acid + H2O (R04441, EC 4.2.1.9). Catalysed by dihydroxy-acid dehydratase: ilvD (MOV08_18805).
Step 5: 3-Methyl-2-oxobutanoic acid <=> L-Valine. L-Valine + 2-Oxoglutarate <=> 3-Methyl-2-oxobutanoic acid + L-Glutamate (R01214, EC 2.6.1.42). Catalysed by branched-chain amino acid aminotransferase: MOV08_12430, MOV08_13845, MOV08_33085.
Step 6: New starting compound: 2-Oxobutanoate => (S)-2-Aceto-2-hydroxybutanoate. Pyruvate + 2-Oxobutanoate <=> (S)-2-Aceto-2-hydroxybutanoate + CO2 (R08648, EC 2.2.1.6). Catalysed by acetolactate synthase I/II/III large subunit: MOV08_13905; acetolactate synthase I/III small subunit: ilvN.
Step 7: (S)-2-Aceto-2-hydroxybutanoate <=> (R)-3-Hydroxy-3-methyl-2-oxopentanoate (R05069, EC 1.1.1.86). Catalysed by ketol-acid reductoisomerase: ilvC.
Step 8: (R)-3-Hydroxy-3-methyl-2-oxopentanoate => (R)-2,3-Dihydroxy-3-methylpentanoate. (R)-2,3-Dihydroxy-3-methylpentanoate + NADP+ <=> (R)-3-Hydroxy-3-methyl-2-oxopentanoate + NADPH + H+ (R05068, EC 1.1.1.86). Catalysed by ketol-acid reductoisomerase: ilvC.
Step 9: (R)-2,3-Dihydroxy-3-methylpentanoate => (S)-3-Methyl-2-oxopentanoic acid. (R)-2,3-Dihydroxy-3-methylpentanoate <=> (S)-3-Methyl-2-oxopentanoic acid + H2O (R05070, EC 4.2.1.9). Catalysed by dihydroxy-acid dehydratase: ilvD.
Step 10: (S)-3-Methyl-2-oxopentanoic acid <=> L-Isoleucine. L-Isoleucine + 2-Oxoglutarate <=> (S)-3-Methyl-2-oxopentanoic acid + L-Glutamate (R02199, EC 2.6.1.42). Catalysed by branched-chain amino acid aminotransferase: MOV08_12430, MOV08_13845, MOV08_33085.

[Lysine biosynthesis, succinyl-DAP pathway, aspartate => lysine (module M00016, complete in this genome)]
Step 1: L-Aspartate => 4-Phospho-L-aspartate. ATP + L-Aspartate <=> ADP + 4-Phospho-L-aspartate (R00480, EC 2.7.2.4). Catalysed by aspartate kinase: MOV08_00975, MOV08_19820.
Step 2: 4-Phospho-L-aspartate => L-Aspartate 4-semialdehyde. L-Aspartate 4-semialdehyde + Orthophosphate + NADP+ <=> 4-Phospho-L-aspartate + NADPH + H+ (R02291, EC 1.2.1.11). Catalysed by aspartate-semialdehyde dehydrogenase: MOV08_00980, MOV08_19815, MOV08_27220.
Step 3: L-Aspartate 4-semialdehyde => (2S,4S)-4-Hydroxy-2,3,4,5-tetrahydrodipicolinate. L-Aspartate 4-semialdehyde + Pyruvate <=> (2S,4S)-4-Hydroxy-2,3,4,5-tetrahydrodipicolinate + H2O (R10147, EC 4.3.3.7). Catalysed by 4-hydroxy-tetrahydrodipicolinate synthase: dapA (MOV08_01385), dapA (MOV08_12890), MOV08_29115.
Step 4: (2S,4S)-4-Hydroxy-2,3,4,5-tetrahydrodipicolinate => 2,3,4,5-Tetrahydrodipicolinate. 2,3,4,5-Tetrahydrodipicolinate + NAD+ + H2O <=> (2S,4S)-4-Hydroxy-2,3,4,5-tetrahydrodipicolinate + NADH + H+ (R04198, EC 1.17.1.8). Catalysed by 4-hydroxy-tetrahydrodipicolinate reductase: dapB (MOV08_12915). Alternatively: 2,3,4,5-Tetrahydrodipicolinate + NADP+ + H2O <=> (2S,4S)-4-Hydroxy-2,3,4,5-tetrahydrodipicolinate + NADPH + H+ (R04199, EC 1.17.1.8). Catalysed by 4-hydroxy-tetrahydrodipicolinate reductase: dapB.
Step 5: 2,3,4,5-Tetrahydrodipicolinate => N-Succinyl-2-L-amino-6-oxoheptanedioate. Succinyl-CoA + 2,3,4,5-Tetrahydrodipicolinate + H2O <=> CoA + N-Succinyl-2-L-amino-6-oxoheptanedioate (R04365, EC 2.3.1.117). Catalysed by 2,3,4,5-tetrahydropyridine-2,6-dicarboxylate N-succinyltransferase: dapD (MOV08_30800).
Step 6: N-Succinyl-2-L-amino-6-oxoheptanedioate => N-Succinyl-LL-2,6-diaminoheptanedioate. N-Succinyl-LL-2,6-diaminoheptanedioate + 2-Oxoglutarate <=> N-Succinyl-2-L-amino-6-oxoheptanedioate + L-Glutamate (R04475, EC 2.6.1.17). Catalysed by acetylornithine/N-succinyldiaminopimelate aminotransferase: MOV08_32690, MOV08_41930; N-succinyldiaminopimelate aminotransferase: MOV08_22480.
Step 7: N-Succinyl-LL-2,6-diaminoheptanedioate => LL-2,6-Diaminoheptanedioate. N-Succinyl-LL-2,6-diaminoheptanedioate + H2O <=> Succinate + LL-2,6-Diaminoheptanedioate (R02734, EC 3.5.1.18). Catalysed by succinyl-diaminopimelate desuccinylase: dapE (MOV08_15615).
Step 8: LL-2,6-Diaminoheptanedioate <=> meso-2,6-Diaminoheptanedioate (R02735, EC 5.1.1.7). Catalysed by diaminopimelate epimerase: dapF (MOV08_12630).
Step 9: meso-2,6-Diaminoheptanedioate => L-Lysine. meso-2,6-Diaminoheptanedioate <=> L-Lysine + CO2 (R00451, EC 4.1.1.20). Catalysed by diaminopimelate decarboxylase: MOV08_04660, lysA (MOV08_14680), lysA (MOV08_20765), MOV08_25285.

[Histidine biosynthesis, PRPP => histidine (module M00026, complete in this genome)]
Step 1: 5-Phospho-alpha-D-ribose 1-diphosphate => 1-(5-Phospho-D-ribosyl)-ATP. 1-(5-Phospho-D-ribosyl)-ATP + Diphosphate <=> ATP + 5-Phospho-alpha-D-ribose 1-diphosphate (R01071, EC 2.4.2.17). Catalysed by ATP phosphoribosyltransferase: hisG (MOV08_33600).
Step 2: 1-(5-Phospho-D-ribosyl)-ATP => Phosphoribosyl-AMP. 1-(5-Phospho-D-ribosyl)-ATP + H2O <=> Phosphoribosyl-AMP + Diphosphate (R04035, EC 3.6.1.31). Catalysed by phosphoribosyl-ATP pyrophosphohydrolase: MOV08_33595.
Step 3: Phosphoribosyl-AMP => 5-(5-Phospho-D-ribosylaminoformimino)-1-(5-phosphoribosyl)-imidazole-4-carboxamide. Phosphoribosyl-AMP + H2O <=> 5-(5-Phospho-D-ribosylaminoformimino)-1-(5-phosphoribosyl)-imidazole-4-carboxamide (R04037, EC 3.5.4.19). Catalysed by phosphoribosyl-AMP cyclohydrolase: hisI (MOV08_30180).
Step 4: 5-(5-Phospho-D-ribosylaminoformimino)-1-(5-phosphoribosyl)-imidazole-4-carboxamide <=> N-(5'-Phospho-D-1'-ribulosylformimino)-5-amino-1-(5''-phospho-D-ribosyl)-4-imidazolecarboxamide (R04640, EC 5.3.1.16). Catalysed by phosphoribosyl isomerase A: priA (MOV08_30135).
Step 5: N-(5'-Phospho-D-1'-ribulosylformimino)-5-amino-1-(5''-phospho-D-ribosyl)-4-imidazolecarboxamide => D-erythro-1-(Imidazol-4-yl)glycerol 3-phosphate. N-(5'-Phospho-D-1'-ribulosylformimino)-5-amino-1-(5''-phospho-D-ribosyl)-4-imidazolecarboxamide + L-Glutamine <=> D-erythro-1-(Imidazol-4-yl)glycerol 3-phosphate + 1-(5'-Phosphoribosyl)-5-amino-4-imidazolecarboxamide + L-Glutamate (R04558, EC 4.3.2.10). Catalysed by imidazole glycerol-phosphate synthase subunit HisF: hisF (MOV08_30145); imidazole glycerol-phosphate synthase subunit HisH: hisH (MOV08_30130).
Step 6: D-erythro-1-(Imidazol-4-yl)glycerol 3-phosphate => 3-(Imidazol-4-yl)-2-oxopropyl phosphate. D-erythro-1-(Imidazol-4-yl)glycerol 3-phosphate <=> 3-(Imidazol-4-yl)-2-oxopropyl phosphate + H2O (R03457, EC 4.2.1.19). Catalysed by imidazoleglycerol-phosphate dehydratase: hisB (MOV08_30120).
Step 7: 3-(Imidazol-4-yl)-2-oxopropyl phosphate => L-Histidinol phosphate. L-Histidinol phosphate + 2-Oxoglutarate <=> 3-(Imidazol-4-yl)-2-oxopropyl phosphate + L-Glutamate (R03243, EC 2.6.1.9). Catalysed by histidinol-phosphate aminotransferase: hisC (MOV08_20890), MOV08_30115, cobC (MOV08_30935).
Step 8: L-Histidinol phosphate => L-Histidinol. L-Histidinol phosphate + H2O <=> L-Histidinol + Orthophosphate (R03013, EC 3.1.3.15). Catalysed by histidinol-phosphatase: hisN (MOV08_15265), MOV08_43395.
Step 9: L-Histidinol => L-Histidinal. L-Histidinol + NAD+ <=> L-Histidinal + NADH + H+ (R03012, EC 1.1.1.23). Catalysed by histidinol dehydrogenase: hisD (MOV08_30110).
Step 10: L-Histidinal => L-Histidine. L-Histidinal + H2O + NAD+ <=> L-Histidine + NADH + H+ (R01163, EC 1.1.1.23). Catalysed by histidinol dehydrogenase: hisD.

[Tryptophan biosynthesis, chorismate => tryptophan (module M00023, complete in this genome)]
Step 1: Chorismate => Anthranilate. Chorismate + Ammonia <=> Anthranilate + Pyruvate + H2O (R00985, EC 4.1.3.27). Catalysed by anthranilate synthase component I: MOV08_12375, MOV08_30185; anthranilate synthase component II: MOV08_12380. Alternatively: Chorismate + L-Glutamine <=> Anthranilate + Pyruvate + L-Glutamate (R00986, EC 4.1.3.27). Catalysed by anthranilate synthase component I: MOV08_12375, MOV08_30185; anthranilate synthase component II: MOV08_12380.
Step 2: Anthranilate => N-(5-Phospho-D-ribosyl)anthranilate. N-(5-Phospho-D-ribosyl)anthranilate + Diphosphate <=> Anthranilate + 5-Phospho-alpha-D-ribose 1-diphosphate (R01073, EC 2.4.2.18). Catalysed by anthranilate phosphoribosyltransferase: trpD (MOV08_12390), trpD (MOV08_29665).
Step 3: N-(5-Phospho-D-ribosyl)anthranilate <=> 1-(2-Carboxyphenylamino)-1-deoxy-D-ribulose 5-phosphate (R03509, EC 5.3.1.24). Catalysed by phosphoribosyl isomerase A: priA.
Step 4: 1-(2-Carboxyphenylamino)-1-deoxy-D-ribulose 5-phosphate => Indoleglycerol phosphate. 1-(2-Carboxyphenylamino)-1-deoxy-D-ribulose 5-phosphate <=> Indoleglycerol phosphate + CO2 + H2O (R03508, EC 4.1.1.48). Catalysed by indole-3-glycerol phosphate synthase: trpC (MOV08_12395), trpC (MOV08_30205).
Step 5: Indoleglycerol phosphate => L-Tryptophan. L-Serine + Indoleglycerol phosphate <=> L-Tryptophan + D-Glyceraldehyde 3-phosphate + H2O (R02722, EC 4.2.1.20). Catalysed by tryptophan synthase alpha chain: trpA (MOV08_30220); tryptophan synthase beta chain: trpB (MOV08_30215).

[Ornithine biosynthesis, glutamate => ornithine (module M00028, complete in this genome)]
Step 1: L-Glutamate => N-Acetyl-L-glutamate. Acetyl-CoA + L-Glutamate <=> CoA + N-Acetyl-L-glutamate (R00259, EC 2.3.1.1). Catalysed by amino-acid N-acetyltransferase: MOV08_18935; glutamate N-acetyltransferase / amino-acid N-acetyltransferase: argJ (MOV08_09215), argJ (MOV08_32680); N-acetylglutamate synthase: MOV08_15640.
Step 2: N-Acetyl-L-glutamate => N-Acetyl-L-glutamate 5-phosphate. ATP + N-Acetyl-L-glutamate <=> ADP + N-Acetyl-L-glutamate 5-phosphate (R02649, EC 2.7.2.8). Catalysed by acetylglutamate kinase: argB (MOV08_32685).
Step 3: N-Acetyl-L-glutamate 5-phosphate => N-Acetyl-L-glutamate 5-semialdehyde. N-Acetyl-L-glutamate 5-semialdehyde + Orthophosphate + NADP+ <=> N-Acetyl-L-glutamate 5-phosphate + NADPH + H+ (R03443, EC 1.2.1.38). Catalysed by N-acetyl-gamma-glutamyl-phosphate reductase: argC (MOV08_32670).
Step 4: N-Acetyl-L-glutamate 5-semialdehyde => N-Acetylornithine. N-Acetylornithine + 2-Oxoglutarate <=> N-Acetyl-L-glutamate 5-semialdehyde + L-Glutamate (R02283, EC 2.6.1.11). Catalysed by acetylornithine/N-succinyldiaminopimelate aminotransferase: MOV08_32690, MOV08_41930.
Step 5: N-Acetylornithine => L-Ornithine. N-Acetylornithine + H2O <=> Acetate + L-Ornithine (R00669, EC 3.5.1.16). Catalysed by acetylornithine deacetylase: MOV08_38045. Alternatively: N-Acetylornithine + L-Glutamate <=> L-Ornithine + N-Acetyl-L-glutamate (R02282, EC 2.3.1.35). Catalysed by glutamate N-acetyltransferase / amino-acid N-acetyltransferase: argJ.

[Glycolysis, core module involving three-carbon compounds (module M00002, complete in this genome)]
Step 1: Glycerone phosphate <=> D-Glyceraldehyde 3-phosphate. D-Glyceraldehyde 3-phosphate <=> Glycerone phosphate (R01015, EC 5.3.1.1). Catalysed by triosephosphate isomerase (TIM): tpiA (MOV08_30670).
Step 2: D-Glyceraldehyde 3-phosphate <=> 3-Phospho-D-glyceroyl phosphate. D-Glyceraldehyde 3-phosphate + Orthophosphate + NAD+ <=> 3-Phospho-D-glyceroyl phosphate + NADH + H+ (R01061, EC 1.2.1.12). Catalysed by glyceraldehyde 3-phosphate dehydrogenase (phosphorylating): gap (MOV08_30660), MOV08_36355.
Step 3: 3-Phospho-D-glyceroyl phosphate <=> 3-Phospho-D-glycerate. ATP + 3-Phospho-D-glycerate <=> ADP + 3-Phospho-D-glyceroyl phosphate (R01512, EC 2.7.2.3). Catalysed by phosphoglycerate kinase: MOV08_30665.
Step 4: 3-Phospho-D-glycerate <=> 2-Phospho-D-glycerate. 2-Phospho-D-glycerate <=> 3-Phospho-D-glycerate (R01518, EC 5.4.2.11). Catalysed by 2,3-bisphosphoglycerate-dependent phosphoglycerate mutase: MOV08_18270.
Step 5: 2-Phospho-D-glycerate <=> Phosphoenolpyruvate. 2-Phospho-D-glycerate <=> Phosphoenolpyruvate + H2O (R00658, EC 4.2.1.11). Catalysed by enolase 1/2/3: eno (MOV08_25175).
Step 6: Phosphoenolpyruvate => Pyruvate. ATP + Pyruvate <=> ADP + Phosphoenolpyruvate (R00200, EC 2.7.1.40). Catalysed by pyruvate kinase: pyk (MOV08_14360), pyk (MOV08_30355).

[Threonine biosynthesis, aspartate => homoserine => threonine (module M00018, complete in this genome)]
Step 1: L-Aspartate => 4-Phospho-L-aspartate. Reaction R00480 (MOV08_00975, MOV08_19820), as in step 1 of module M00016.
Step 2: 4-Phospho-L-aspartate => L-Aspartate 4-semialdehyde. Reaction R02291 (MOV08_00980, MOV08_19815, MOV08_27220), as in step 2 of module M00016.
Step 3: L-Aspartate 4-semialdehyde => L-Homoserine. L-Homoserine + NAD+ <=> L-Aspartate 4-semialdehyde + NADH + H+ (R01773, EC 1.1.1.3). Catalysed by homoserine dehydrogenase: MOV08_14675. Alternatively: L-Homoserine + NADP+ <=> L-Aspartate 4-semialdehyde + NADPH + H+ (R01775, EC 1.1.1.3). Catalysed by homoserine dehydrogenase: MOV08_14675.
Step 4: L-Homoserine => O-Phospho-L-homoserine. ATP + L-Homoserine <=> ADP + O-Phospho-L-homoserine (R01771, EC 2.7.1.39). Catalysed by homoserine kinase: thrB (MOV08_14665).
Step 5: O-Phospho-L-homoserine => L-Threonine. O-Phospho-L-homoserine + H2O <=> L-Threonine + Orthophosphate (R01466, EC 4.2.3.1). Catalysed by threonine synthase: thrC (MOV08_14670), thrC (MOV08_18070).

[Pentose phosphate pathway, non-oxidative phase, fructose-6P => ribose-5P (module M00007, complete in this genome)]
Step 1: D-Fructose 6-phosphate + D-Glyceraldehyde 3-phosphate <=> D-Erythrose 4-phosphate + D-Xylulose 5-phosphate (R01067, EC 2.2.1.1). Catalysed by transketolase: MOV08_08640, tkt (MOV08_30715), MOV08_38180.
Step 2: D-Erythrose 4-phosphate + D-Fructose 6-phosphate <=> Sedoheptulose 7-phosphate + D-Glyceraldehyde 3-phosphate. Sedoheptulose 7-phosphate + D-Glyceraldehyde 3-phosphate <=> D-Erythrose 4-phosphate + D-Fructose 6-phosphate (R08575, EC 2.2.1.2). Catalysed by transaldolase: tal (MOV08_30710).
Step 3: Sedoheptulose 7-phosphate + D-Glyceraldehyde 3-phosphate <=> D-Ribose 5-phosphate + D-Xylulose 5-phosphate (R01641, EC 2.2.1.1). Catalysed by transketolase: MOV08_08640, tkt, MOV08_38180.
Step 4: D-Xylulose 5-phosphate <=> D-Ribulose 5-phosphate. D-Ribulose 5-phosphate <=> D-Xylulose 5-phosphate (R01529, EC 5.1.3.1). Catalysed by ribulose-phosphate 3-epimerase: rpe (MOV08_33475).
Step 5: D-Ribulose 5-phosphate <=> D-Ribose 5-phosphate. D-Ribose 5-phosphate <=> D-Ribulose 5-phosphate (R01056, EC 5.3.1.6). Catalysed by ribose 5-phosphate isomerase B: MOV08_27265.

[Serine biosynthesis, glycerate-3P => serine (module M00020, complete in this genome)]
Step 1: 3-Phospho-D-glycerate <=> 3-Phosphonooxypyruvate. 3-Phospho-D-glycerate + NAD+ <=> 3-Phosphonooxypyruvate + NADH + H+ (R01513, EC 1.1.1.95). Catalysed by D-3-phosphoglycerate dehydrogenase / 2-oxoglutarate reductase: MOV08_08130, serA (MOV08_13890).
Step 2: 3-Phosphonooxypyruvate <=> O-Phospho-L-serine. O-Phospho-L-serine + 2-Oxoglutarate <=> 3-Phosphonooxypyruvate + L-Glutamate (R04173, EC 2.6.1.52). Catalysed by phosphoserine aminotransferase: serC (MOV08_17775).
Step 3: O-Phospho-L-serine => L-Serine. O-Phospho-L-serine + H2O <=> L-Serine + Orthophosphate (R00582, EC 3.1.3.3). Catalysed by phosphoserine phosphatase: MOV08_21225, serB (MOV08_31220).

[Citrate cycle, first carbon oxidation, oxaloacetate => 2-oxoglutarate (module M00010, complete in this genome)]
Step 1: Oxaloacetate + Acetyl-CoA => Citrate. Citrate + CoA <=> Acetyl-CoA + H2O + Oxaloacetate (R00351, EC 2.3.3.1). Catalysed by citrate synthase: MOV08_17660, MOV08_26840.
Step 2: Citrate => Isocitrate. Citrate <=> cis-Aconitate + H2O (R01325, EC 4.2.1.3). Catalysed by aconitate hydratase A / 2-methylisocitrate dehydratase: acnA (MOV08_11835). Then: Isocitrate <=> cis-Aconitate + H2O (R01900, EC 4.2.1.3). Catalysed by aconitate hydratase A / 2-methylisocitrate dehydratase: acnA. Alternatively: Citrate <=> Isocitrate (R01324, EC 4.2.1.3). Catalysed by aconitate hydratase A / 2-methylisocitrate dehydratase: acnA.
Step 3: Isocitrate => 2-Oxoglutarate. Isocitrate + NADP+ <=> Oxalosuccinate + NADPH + H+ (R01899, EC 1.1.1.42). Catalysed by isocitrate dehydrogenase: MOV08_17205, MOV08_33470. Then: Oxalosuccinate <=> 2-Oxoglutarate + CO2 (R00268, EC 1.1.1.42). Catalysed by isocitrate dehydrogenase: MOV08_17205, MOV08_33470. Alternatively: Isocitrate + NADP+ <=> 2-Oxoglutarate + CO2 + NADPH + H+ (R00267, EC 1.1.1.42). Catalysed by isocitrate dehydrogenase: MOV08_17205, MOV08_33470.

[Proline biosynthesis, glutamate => proline (module M00015, complete in this genome)]
Step 1: L-Glutamate => L-Glutamyl 5-phosphate. ATP + L-Glutamate <=> ADP + L-Glutamyl 5-phosphate (R00239, EC 2.7.2.11). Catalysed by glutamate 5-kinase: proB (MOV08_27435).
Step 2: L-Glutamyl 5-phosphate => L-Glutamate 5-semialdehyde. L-Glutamate 5-semialdehyde + Orthophosphate + NADP+ <=> L-Glutamyl 5-phosphate + NADPH + H+ (R03313, EC 1.2.1.41). Catalysed by glutamate-5-semialdehyde dehydrogenase: MOV08_27445.
Step 3: L-Glutamate 5-semialdehyde => (S)-1-Pyrroline-5-carboxylate. L-Glutamate 5-semialdehyde <=> (S)-1-Pyrroline-5-carboxylate + H2O (R03314). Non-enzymatic.
Step 4: (S)-1-Pyrroline-5-carboxylate => L-Proline. L-Proline + NADP+ <=> (S)-1-Pyrroline-5-carboxylate + NADPH + H+ (R01251, EC 1.5.1.2). Catalysed by pyrroline-5-carboxylate reductase: proC (MOV08_18740), MOV08_39130.

[Arginine biosynthesis, ornithine => arginine (module M00844, complete in this genome)]
Step 1: Carbamoyl phosphate + L-Ornithine => L-Citrulline. Carbamoyl phosphate + L-Ornithine <=> Orthophosphate + L-Citrulline (R01398, EC 2.1.3.3). Catalysed by ornithine carbamoyltransferase: argF (MOV08_11945), argF (MOV08_40460).
Step 2: L-Citrulline + L-Aspartate => N-(L-Arginino)succinate. ATP + L-Citrulline + L-Aspartate <=> AMP + Diphosphate + N-(L-Arginino)succinate (R01954, EC 6.3.4.5). Catalysed by argininosuccinate synthase: argG (MOV08_09325), MOV08_32715.
Step 3: N-(L-Arginino)succinate => L-Arginine + Fumarate. N-(L-Arginino)succinate <=> Fumarate + L-Arginine (R01086, EC 4.3.2.1). Catalysed by argininosuccinate lyase: argH (MOV08_32720).

[Cysteine biosynthesis, homocysteine + serine => cysteine (module M00338, complete in this genome)]
Step 1: L-Serine + L-Homocysteine => L-Cystathionine. L-Serine + L-Homocysteine <=> L-Cystathionine + H2O (R01290, EC 4.2.1.22). Catalysed by cystathionine beta-synthase: MOV08_07250, MOV08_25260.
Step 2: L-Cystathionine => L-Cysteine. L-Cystathionine + H2O <=> L-Cysteine + Ammonia + 2-Oxobutanoate (R01001, EC 4.4.1.1). Catalysed by cystathionine gamma-lyase: MOV08_20950.

[Methionine biosynthesis, aspartate => homoserine => methionine (module M00017, partly present)]
Step 1: L-Aspartate => 4-Phospho-L-aspartate. Reaction R00480 (MOV08_00975, MOV08_19820), as in step 1 of module M00016.
Step 2: 4-Phospho-L-aspartate => L-Aspartate 4-semialdehyde. Reaction R02291 (MOV08_00980, MOV08_19815, MOV08_27220), as in step 2 of module M00016.
Step 3: L-Aspartate 4-semialdehyde => L-Homoserine. Reaction R01773 (MOV08_14675), as in step 3 of module M00018. Alternatively: Reaction R01775 (MOV08_14675), as in step 3 of module M00018.
Step 4: L-Homoserine => O-Succinyl-L-homoserine. Reaction R01777. No gene is listed for this step.
Step 5: O-Succinyl-L-homoserine => L-Cystathionine. O-Succinyl-L-homoserine + L-Cysteine <=> L-Cystathionine + Succinate (R03260, EC 2.5.1.48). Catalysed by cystathionine gamma-synthase: MOV08_16510.
Step 6: From the product of step 3: L-Homoserine => O-Phospho-L-homoserine. Reaction R01771 (thrB), as in step 4 of module M00018.
Step 7: O-Phospho-L-homoserine => L-Cystathionine. Reaction R13363. No gene is listed for this step.
Step 8: L-Cystathionine => L-Homocysteine. Reaction R01286. No gene is listed for this step.
Step 9: L-Homocysteine => L-Methionine. 5-Methyltetrahydrofolate + L-Homocysteine <=> Tetrahydrofolate + L-Methionine (R00946, EC 2.1.1.13). Catalysed by 5-methyltetrahydrofolate--homocysteine methyltransferase: metH (MOV08_32160). Alternatively: 5-Methyltetrahydropteroyltri-L-glutamate + L-Homocysteine <=> Tetrahydropteroyltri-L-glutamate + L-Methionine (R04405, EC 2.1.1.14). Catalysed by 5-methyltetrahydropteroyltriglutamate--homocysteine methyltransferase: metE (MOV08_38195).

[Shikimate pathway, phosphoenolpyruvate + erythrose-4P => chorismate (module M00022, partly present)]
Step 1: Phosphoenolpyruvate + D-Erythrose 4-phosphate => 2-Dehydro-3-deoxy-D-arabino-heptonate 7-phosphate. Phosphoenolpyruvate + D-Erythrose 4-phosphate + H2O <=> 2-Dehydro-3-deoxy-D-arabino-heptonate 7-phosphate + Orthophosphate (R01826, EC 2.5.1.54). Catalysed by 3-deoxy-7-phosphoheptulonate synthase: MOV08_12370, MOV08_29795.
Step 2: 2-Dehydro-3-deoxy-D-arabino-heptonate 7-phosphate => 3-Dehydroquinate. 2-Dehydro-3-deoxy-D-arabino-heptonate 7-phosphate <=> 3-Dehydroquinate + Orthophosphate (R03083, EC 4.2.3.4). Catalysed by 3-dehydroquinate synthase: aroB (MOV08_33350).
Step 3: 3-Dehydroquinate => 3-Dehydroshikimate. 3-Dehydroquinate <=> 3-Dehydroshikimate + H2O (R03084, EC 4.2.1.10). Catalysed by 3-dehydroquinate dehydratase II: aroQ (MOV08_33355).
Step 4: 3-Dehydroshikimate => Shikimate. Reaction R02413. No gene is listed for this step.
Step 5: Shikimate => Shikimate 3-phosphate. ATP + Shikimate <=> ADP + Shikimate 3-phosphate (R02412, EC 2.7.1.71). Catalysed by shikimate kinase: MOV08_33345.
Step 6: Shikimate 3-phosphate => 5-O-(1-Carboxyvinyl)-3-phosphoshikimate. Phosphoenolpyruvate + Shikimate 3-phosphate <=> Orthophosphate + 5-O-(1-Carboxyvinyl)-3-phosphoshikimate (R03460, EC 2.5.1.19). Catalysed by 3-phosphoshikimate 1-carboxyvinyltransferase: aroA (MOV08_15245), MOV08_41215.
Step 7: 5-O-(1-Carboxyvinyl)-3-phosphoshikimate => Chorismate. 5-O-(1-Carboxyvinyl)-3-phosphoshikimate <=> Chorismate + Orthophosphate (R01714, EC 4.2.3.5). Catalysed by chorismate synthase: aroC (MOV08_33340).

[Phenylalanine biosynthesis, chorismate => phenylpyruvate => phenylalanine (module M00024, partly present)]
Step 1: Chorismate <=> Prephenate (R01715, EC 5.4.99.5). Catalysed by chorismate mutase: MOV08_10245; chorismate mutase: MOV08_17505, MOV08_34370, MOV08_41280; chorismate mutase: aroH (MOV08_31525).
Step 2: Prephenate => Phenylpyruvate. Prephenate <=> Phenylpyruvate + H2O + CO2 (R01373, EC 4.2.1.51, 4.2.1.91). Catalysed by cyclohexadienyl dehydratase: MOV08_10830; prephenate dehydratase: pheA (MOV08_20715).
Step 3: Phenylpyruvate => L-Phenylalanine. L-Phenylalanine + 2-Oxoglutarate <=> Phenylpyruvate + L-Glutamate (R00694, EC 2.6.1.1, 2.6.1.9). Catalysed by aspartate aminotransferase: MOV08_23605; histidinol-phosphate aminotransferase: hisC, MOV08_30115, cobC.

[Tyrosine biosynthesis, chorismate => HPP => tyrosine (module M00025, partly present)]
Step 1: Chorismate => Prephenate. Reaction R01715 (MOV08_10245, MOV08_17505, MOV08_34370, MOV08_41280, aroH), as in step 1 of module M00024.
Step 2: Prephenate => 3-(4-Hydroxyphenyl)pyruvate. Prephenate + NAD+ <=> 3-(4-Hydroxyphenyl)pyruvate + CO2 + NADH + H+ (R01728, EC 1.3.1.12). Catalysed by prephenate dehydrogenase: MOV08_31530, MOV08_40275.
Step 3: 3-(4-Hydroxyphenyl)pyruvate => L-Tyrosine. L-Tyrosine + 2-Oxoglutarate <=> 3-(4-Hydroxyphenyl)pyruvate + L-Glutamate (R00734, EC 2.6.1.1, 2.6.1.9). Catalysed by aspartate aminotransferase: MOV08_23605; histidinol-phosphate aminotransferase: hisC, MOV08_30115, cobC.

[Isoleucine biosynthesis, pyruvate => 2-oxobutanoate (module M00535, partly present)]
Step 1: Pyruvate => (R)-2-Methylmalate. Reaction R07399. No gene is listed for this step.
Step 2: (R)-2-Methylmalate => 2-Methylmaleate. (R)-2-Methylmalate <=> 2-Methylmaleate + H2O (R03896, EC 4.2.1.35). Catalysed by 3-isopropylmalate/(R)-2-methylmalate dehydratase large subunit: leuC (MOV08_12355), leuC (MOV08_13685); 3-isopropylmalate/(R)-2-methylmalate dehydratase small subunit: leuD (MOV08_12350), leuD (MOV08_13680).
Step 3: 2-Methylmaleate => D-erythro-3-Methylmalate. 2-Methylmaleate + H2O <=> D-erythro-3-Methylmalate (R03898, EC 4.2.1.35). Catalysed by 3-isopropylmalate/(R)-2-methylmalate dehydratase large subunit: leuC; 3-isopropylmalate/(R)-2-methylmalate dehydratase small subunit: leuD.
Step 4: D-erythro-3-Methylmalate => 2-Oxobutanoate. 2-Oxobutanoate + CO2 + NADH + H+ <=> D-erythro-3-Methylmalate + NAD+ (R00994, EC 1.1.1.85). Catalysed by 3-isopropylmalate dehydrogenase: MOV08_13850.

[Formaldehyde assimilation, ribulose monophosphate pathway (module M00345, partly present)]
Step 1: D-Ribulose 5-phosphate + Formaldehyde <=> D-arabino-Hex-3-ulose 6-phosphate. Reaction R05338. No gene is listed for this step.
Step 2: D-arabino-Hex-3-ulose 6-phosphate <=> D-Fructose 6-phosphate. Reaction R05339. No gene is listed for this step.
Step 3: D-Fructose 6-phosphate <=> D-Fructose 1,6-bisphosphate. ATP + D-Fructose 6-phosphate <=> ADP + D-Fructose 1,6-bisphosphate (R00756, EC 2.7.1.11). Catalysed by ATP-dependent phosphofructokinase / diphosphate-dependent phosphofructokinase: MOV08_05695, MOV08_14345, MOV08_29780.
Step 4: D-Fructose 1,6-bisphosphate <=> D-Glyceraldehyde 3-phosphate. D-Fructose 1,6-bisphosphate <=> Glycerone phosphate + D-Glyceraldehyde 3-phosphate (R01068, EC 4.1.2.13). Catalysed by fructose-bisphosphate aldolase, class II: MOV08_09005, fbaA (MOV08_22515).

[Further reactions]
  N-Acetyl-L-citrulline => L-Citrulline. N-Acetyl-L-citrulline + H2O <=> Acetate + L-Citrulline (R09107, EC 3.5.1.16). Catalysed by acetylornithine deacetylase: MOV08_38045.
  L-Threonine => 2-Oxobutanoate. L-Threonine <=> 2-Oxobutanoate + Ammonia (R00996, EC 4.3.1.19). Catalysed by threonine dehydratase: ilvA (MOV08_16500).
  L-Methionine => S-Adenosyl-L-methionine. Orthophosphate + Diphosphate + S-Adenosyl-L-methionine <=> ATP + L-Methionine + H2O (R00177, EC 2.5.1.6). Catalysed by S-adenosylmethionine synthetase: MOV08_33005, metK (MOV08_33445).
  L-Arginine => L-Ornithine + Urea. L-Arginine + H2O <=> L-Ornithine + Urea (R00551, EC 3.5.3.1). Catalysed by arginase: MOV08_10390.
  L-Arogenate => L-Phenylalanine. L-Arogenate <=> L-Phenylalanine + H2O + CO2 (R00691, EC 4.2.1.51, 4.2.1.91). Catalysed by cyclohexadienyl dehydratase: MOV08_10830; prephenate dehydratase: pheA.
  O-Acetyl-L-serine + Hydrogen sulfide => L-Cysteine. O-Acetyl-L-serine + Hydrogen sulfide <=> L-Cysteine + Acetate (R00897, EC 2.5.1.47). Catalysed by cysteine synthase: MOV08_33995.
  D-Ribose 5-phosphate => 5-Phospho-alpha-D-ribose 1-diphosphate. ATP + D-Ribose 5-phosphate <=> AMP + 5-Phospho-alpha-D-ribose 1-diphosphate (R01049, EC 2.7.6.1). Catalysed by ribose-phosphate pyrophosphokinase: MOV08_25020.
  L-Aspartate 4-semialdehyde => L-2,4-Diaminobutanoate. L-Glutamate + L-Aspartate 4-semialdehyde <=> 2-Oxoglutarate + L-2,4-Diaminobutanoate (R06977, EC 2.6.1.76). Catalysed by diaminobutyrate-2-oxoglutarate transaminase: MOV08_12605, ectB (MOV08_30915), MOV08_35450.
  3-Methyl-2-oxobutanoic acid => alpha-Isopropylmalate. alpha-Isopropylmalate + CoA <=> Acetyl-CoA + 3-Methyl-2-oxobutanoic acid + H2O (R01213, EC 2.3.3.13). Catalysed by 2-isopropylmalate synthase: leuA (MOV08_05520), MOV08_12400, cimA (MOV08_13810), leuA (MOV08_27710), MOV08_33745.
  alpha-Isopropylmalate => (2R,3S)-3-Isopropylmalate. (2R,3S)-3-Isopropylmalate <=> alpha-Isopropylmalate (R10170, EC 4.2.1.33). Catalysed by 3-isopropylmalate/(R)-2-methylmalate dehydratase large subunit: leuC; 3-isopropylmalate/(R)-2-methylmalate dehydratase small subunit: leuD.
  (2R,3S)-3-Isopropylmalate => 4-Methyl-2-oxopentanoate. (2R,3S)-3-Isopropylmalate + NAD+ <=> 4-Methyl-2-oxopentanoate + CO2 + NADH + H+ (R10052, EC 1.1.1.85). Catalysed by 3-isopropylmalate dehydrogenase: MOV08_13850.
  L-Aspartate <=> Oxaloacetate. L-Aspartate + 2-Oxoglutarate <=> Oxaloacetate + L-Glutamate (R00355, EC 2.6.1.1). Catalysed by aspartate aminotransferase: MOV08_23605.
  L-Aspartate => L-Asparagine. ATP + L-Aspartate + L-Glutamine + H2O <=> AMP + Diphosphate + L-Asparagine + L-Glutamate (R00578, EC 6.3.5.4). Catalysed by asparagine synthase (glutamine-hydrolysing): asnB (MOV08_03935), MOV08_09700, MOV08_20980, MOV08_25930, asnB (MOV08_31745), asnB (MOV08_34960), asnB (MOV08_38100), asnB (MOV08_38465).
  L-Glutamate => L-Glutamine. ATP + L-Glutamate + Ammonia <=> ADP + Orthophosphate + L-Glutamine (R00253, EC 6.3.1.2). Catalysed by glutamine synthetase: MOV08_08550, glnA (MOV08_29235), MOV08_29370, glnA (MOV08_29410), MOV08_32435, MOV08_35480.
  L-Glutamine => L-Glutamate. 2 L-Glutamate + NADP+ <=> L-Glutamine + 2-Oxoglutarate + NADPH + H+ (R00114, EC 1.4.1.13). Catalysed by glutamate synthase (NADPH) large chain: gltB (MOV08_30245); glutamate synthase (NADPH) small chain: MOV08_30250.
  L-Threonine <=> Glycine. L-Threonine <=> Glycine + Acetaldehyde (R00751, EC 4.1.2.48). Catalysed by threonine aldolase: MOV08_33850, MOV08_38810.
  Glycine <=> L-Serine. 5,10-Methylenetetrahydrofolate + Glycine + H2O <=> Tetrahydrofolate + L-Serine (R00945, EC 2.1.2.1). Catalysed by glycine hydroxymethyltransferase: MOV08_14145, MOV08_14625, MOV08_17045, MOV08_41540.
  L-Serine => Pyruvate. L-Serine <=> Pyruvate + Ammonia (R00220, EC 4.3.1.17, 4.3.1.19). Catalysed by L-serine dehydratase: MOV08_14150; threonine dehydratase: ilvA.
  2-Oxoglutarate <=> L-Glutamate. L-Alanine + 2-Oxoglutarate <=> Pyruvate + L-Glutamate (R00258, EC 2.6.1.2). Catalysed by alanine-synthesizing transaminase: MOV08_08285, MOV08_16295.
  (S)-1-Pyrroline-5-carboxylate => L-Proline. L-Proline + NAD+ <=> (S)-1-Pyrroline-5-carboxylate + NADH + H+ (R01248, EC 1.5.1.2). Catalysed by pyrroline-5-carboxylate reductase: proC, MOV08_39130.
  O-Phospho-L-serine => L-Cysteine. O-Phospho-L-serine + Hydrogen sulfide <=> L-Cysteine + Orthophosphate (R07274, EC 2.5.1.47). Catalysed by cysteine synthase: MOV08_33995.
  L-Phenylalanine => L-Tyrosine. Tetrahydrobiopterin + L-Phenylalanine + Oxygen <=> Dihydrobiopterin + L-Tyrosine + H2O (R01795, EC 1.14.16.1). Catalysed by phenylalanine-4-hydroxylase: MOV08_07240, MOV08_37215.
  O-Acetyl-L-serine => S-Sulfo-L-cysteine. O-Acetyl-L-serine + Thiosulfate <=> S-Sulfo-L-cysteine + Acetate (R03132, EC 2.5.1.144). Catalysed by S-sulfo-L-cysteine synthase (O-acetyl-L-serine-dependent): MOV08_04655.
  L-Histidinol => L-Histidine. L-Histidinol + 2 NAD+ + H2O <=> L-Histidine + 2 NADH + 2 H+ (R01158, EC 1.1.1.23). Catalysed by histidinol dehydrogenase: hisD.
  L-Leucine <=> 4-Methyl-2-oxopentanoate. L-Leucine + 2-Oxoglutarate <=> 4-Methyl-2-oxopentanoate + L-Glutamate (R01090, EC 2.6.1.42). Catalysed by branched-chain amino acid aminotransferase: MOV08_12430, MOV08_13845, MOV08_33085.

[Modules complete in this genome]
  Valine/isoleucine biosynthesis, pyruvate => valine / 2-oxobutanoate => isoleucine (M00019)
  Serine biosynthesis, glycerate-3P => serine (M00020)
  Tryptophan biosynthesis, chorismate => tryptophan (M00023)
  Histidine biosynthesis, PRPP => histidine (M00026)
  Ornithine biosynthesis, glutamate => ornithine (M00028)
  Ectoine biosynthesis, aspartate => ectoine (M00033)
  Cysteine biosynthesis, homocysteine + serine => cysteine (M00338)
  Citrate cycle, first carbon oxidation, oxaloacetate => 2-oxoglutarate (M00010)
  Glycolysis, core module involving three-carbon compounds (M00002)
  PRPP biosynthesis, ribose-5P => PRPP (M00005)
  Pentose phosphate pathway, non-oxidative phase, fructose-6P => ribose-5P (M00007)
  Proline biosynthesis, glutamate => proline (M00015)
  Lysine biosynthesis, succinyl-DAP pathway, aspartate => lysine (M00016)
  Threonine biosynthesis, aspartate => homoserine => threonine (M00018)
  Isoleucine biosynthesis, threonine => 2-oxobutanoate => isoleucine (M00570)
  Leucine biosynthesis, 2-oxoisovalerate => 2-oxoisocaproate (M00432)
  Arginine biosynthesis, ornithine => arginine (M00844)
